Glycine, serine and threonine metabolism in Salmonella heidelberg (strain SL476)
Subsystem of Path2Models BMID000000141208, a genome-scale metabolic model of Salmonella heidelberg (strain SL476). It holds 32 reactions and 59 genes.
The model assigns no subsystems; reactions are grouped by the KEGG pathway of their KEGG reaction, so a group may be only a fragment of its pathway. Arrows are two-way because the pipeline did not curate directions.

1. ATP:L-aspartate 4-phosphotransferase, EC 2.7.2.4
   ATP + L-aspartate(1-) ⇌ 4-phosphonato-L-aspartic acid(2-) + ADP  (intracellular)
   Genes: SeHA_C0002 or SeHA_C4435 or SeHA_C4562 or MetaCyc_GH9O_1_MONOMER or MetaCyc_GH9O_5072_MONOMER or MetaCyc_GH9O_5187_MONOMER

2. L-Aspartate-4-semialdehyde:NADP+ oxidoreductase (phosphorylating), EC 1.2.1.11
   H(+) + 4-phosphonato-L-aspartic acid(2-) + NADPH ⇌ L-aspartate 4-semialdehyde + NADP(+) + phosphate  (intracellular)
   Genes: SeHA_C3848 or MetaCyc_GH9O_4384_MONOMER

3. L-Homoserine:NAD+ oxidoreductase, EC 1.1.1.3
   H(+) + NADH(2-) + L-aspartate 4-semialdehyde ⇌ L-homoserine zwitterion + NAD(+)  (intracellular)
   Genes: SeHA_C0002 or SeHA_C4435

4. ATP:L-homoserine O-phosphotransferase, EC 2.7.1.39
   H(+) + O-phosphonato-L-homoserine(2-) + ADP ⇌ ATP + L-homoserine zwitterion  (intracellular)
   Genes: SeHA_C0003 or MetaCyc_GH9O_2_MONOMER

5. L-homoserine:NADP+ oxidoreductase, EC 1.1.1.3
   H(+) + L-aspartate 4-semialdehyde + NADPH ⇌ L-homoserine zwitterion + NADP(+)  (intracellular)
   Genes: SeHA_C0002 or SeHA_C4435 or MetaCyc_GH9O_1_MONOMER or MetaCyc_GH9O_5072_MONOMER

6. D-Glycerate:NADP+ 2-oxidoreductase, EC 1.1.1.79, 1.1.1.81, 1.1.1.92
   H(+) + 3-hydroxypyruvate + NADPH ⇌ D-glycerate + NADP(+)  (intracellular)
   Genes: SeHA_C1245

7. ATP:(R)-glycerate 3-phosphotransferase, EC 2.7.1.31
   H(+) + 3-phospho-D-glycerate + ADP ⇌ D-glycerate + ATP  (intracellular)
   Genes: SeHA_C0632 or SeHA_C3165 or MetaCyc_GH9O_3032_MONOMER

8. D-Glycerate:NAD+ 2-oxidoreductase, EC 1.1.1.26, 1.1.1.29, 1.1.1.79, 1.1.1.81
   H(+) + NADH(2-) + 3-hydroxypyruvate ⇌ D-glycerate + NAD(+)  (intracellular)
   Genes: SeHA_C1245

9. ATP:(R)-glycerate 2-phosphotransferase, EC 2.7.1.165, 2.7.1.31
   H(+) + 2-phospho-D-glycerate + ADP ⇌ D-glycerate + ATP  (intracellular)
   Genes: MetaCyc_GH9O_4043_MONOMER

10. 3-Phospho-D-glycerate:NAD+ 2-oxidoreductase, EC 1.1.1.95
   H(+) + NADH(2-) + 3-phospho-hydroxypyruvate ⇌ 3-phospho-D-glycerate + NAD(+)  (intracellular)
   Genes: SeHA_C3297 or MetaCyc_GH9O_3806_MONOMER

11. 2-Phospho-D-glycerate 2,3-phosphomutase, EC 5.4.2.1, 5.4.2.4
   3-phospho-D-glycerate ⇌ 2-phospho-D-glycerate  (intracellular)
   Genes: SeHA_C0899 or SeHA_C4029 or SeHA_C4995 or MetaCyc_GH9O_2747_MONOMER or MetaCyc_GH9O_4590_MONOMER or MetaCyc_GH9O_5752_MONOMER

12. L-threonine:NAD+ oxidoreductase, EC 1.1.1.103
   2 H(+) + NADH(2-) + L-2-amino-3-oxobutanoate ⇌ L-threonine zwitterion + NAD(+)  (intracellular)
   Genes: SeHA_C4033 or MetaCyc_GH9O_4594_MONOMER

13. dihydrolipoylprotein:NAD+ oxidoreductase, EC 1.8.1.4
   H(+) + NADH(2-) + lipoylprotein ⇌ dihydrolipoylprotein + NAD(+)  (intracellular)
   Genes: SeHA_C0168

14. S-aminomethyldihydrolipoylprotein:(6S)-tetrahydrofolate aminomethyltransferase (ammonia-forming), EC 2.1.2.10
   NH4(+) + dihydrolipoylprotein + (6R)-5,10-methylenetetrahydrofolate ⇌ (6S)-5,6,7,8-tetrahydrofolate + S(8)-aminomethyldihydrolipoylprotein  (intracellular)
   Genes: SeHA_C3287 or SeHA_C2817

15. glycine:lipoylprotein oxidoreductase (decarboxylating and acceptor-aminomethylating), EC 1.4.4.2
   CO(2) + S(8)-aminomethyldihydrolipoylprotein ⇌ glycine + lipoylprotein  (intracellular)
   Genes: SeHA_C3285

16. L-Allothreonine acetaldehyde-lyase, EC 4.1.2.48, 4.1.2.49, 4.1.2.5
   glycine + acetaldehyde ⇌ L-allothreonine zwitterion  (intracellular)
   Genes: SeHA_C1032

17. 5,10-Methylenetetrahydrofolate:glycine hydroxymethyltransferase, EC 2.1.2.1
   (6R)-5,10-methylenetetrahydrofolate + H2O + glycine ⇌ L-serine + (6S)-5,6,7,8-tetrahydrofolate  (intracellular)
   Genes: SeHA_C2817 or SeHA_C3287 or MetaCyc_GH9O_373_MONOMER or MetaCyc_GH9O_2587_MONOMER

18. O-phospho-L-serine phosphohydrolase, EC 3.1.3.2, 3.1.3.26, 3.1.3.3, 3.1.3.8
   H2O + O-phospho-L-serine ⇌ L-serine + phosphate  (intracellular)
   Genes: SeHA_C4988 or MetaCyc_GH9O_5745_MONOMER

19. L-serine ammonia-lyase, EC 4.2.1.13, 4.3.1.15, 4.3.1.17, 4.3.1.19
   NH4(+) + pyruvate ⇌ L-serine  (intracellular)
   Genes: SeHA_C2027 or SeHA_C2431 or SeHA_C3179 or SeHA_C3535 or SeHA_C3539 or SeHA_C4236

20. CDP-diacylglycerol:L-serine 3-phosphatidyltransferase, EC 2.7.8.8
   H(+) + CMP + 3-sn-phosphatidyl-L-serine ⇌ a CDP-diacylglycerol + L-serine  (intracellular)
   Genes: SeHA_C2868 or MetaCyc_GH9O_322_MONOMER

21. L-serine hydro-lyase [adding 1-C-(indol-3-yl)glycerol 3-phosphate; L-tryptophan and glyceraldehyde-3-phosphate-forming], EC 4.2.1.20
   H2O + D-glyceraldehyde 3-phosphate + L-tryptophan zwitterion ⇌ L-serine + (1S,2R)-1-C-(indol-3-yl)glycerol 3-phosphate(2-)  (intracellular)
   Genes: SeHA_C1916 or SeHA_C1917 or MetaCyc_GH9O_1516_MONOMER

22. L-Serine:glyoxylate aminotransferase, EC 2.6.1.45
   L-serine + glyoxylate ⇌ glycine + 3-hydroxypyruvate  (intracellular)
   Genes: SeHA_C2817

23. L-threonine acetaldehyde-lyase (glycine-forming), EC 4.1.2.48, 4.1.2.5
   glycine + acetaldehyde ⇌ L-threonine zwitterion  (intracellular)
   Genes: SeHA_C1032 or MetaCyc_GH9O_2587_MONOMER

24. L-threonine ammonia-lyase (2-oxobutanoate-forming), EC 4.3.1.19
   NH4(+) + 2-oxobutanoate ⇌ L-threonine zwitterion  (intracellular)
   Genes: SeHA_C3539 or SeHA_C4236 or MetaCyc_GH9O_4037_MONOMER or MetaCyc_GH9O_4840_MONOMER

25. O-phospho-L-homoserine phosphate-lyase (adding water;L-threonine-forming), EC 4.2.3.1, 4.2.99.2
   O-phosphonato-L-homoserine(2-) + H2O ⇌ L-threonine zwitterion + phosphate  (intracellular)
   Genes: SeHA_C0004 or MetaCyc_GH9O_3_MONOMER

26. Acetyl-CoA:glycine C-acetyltransferase, EC 2.3.1.29, 2.3.1.37
   H(+) + CoA + L-2-amino-3-oxobutanoate ⇌ acetyl-CoA(4-) + glycine  (intracellular)
   Genes: SeHA_C4034 or MetaCyc_GH9O_4595_MONOMER

27. L-serine hydro-lyase (adding homocysteine; L-cystathionine-forming), EC 4.2.1.22
   H2O + L-cystathionine dizwitterion ⇌ homocysteine zwitterion + L-serine  (intracellular)
   Genes: MetaCyc_GH9O_512_MONOMER or MetaCyc_GH9O_524_MONOMER

28. Trimethylaminoacetate:L-homosysteine S-methyltransferase, EC 2.1.1.5
   homocysteine zwitterion + betaine ⇌ N,N-dimethylglycine zwitterion + L-methionine zwitterion  (intracellular)
   Genes: SeHA_C4291 or SeHA_C4523

29. 3-Phosphoserine:2-oxoglutarate aminotransferase, EC 2.6.1.52
   2-oxoglutarate + O-phospho-L-serine ⇌ 3-phospho-hydroxypyruvate + L-glutamate  (intracellular)
   Genes: SeHA_C1075 or MetaCyc_GH9O_2536_MONOMER

30. L-cystathionine cysteine-lyase (deaminating; 2-oxobutanoate-forming), EC 4.4.1.1
   H2O + L-cystathionine dizwitterion ⇌ NH4(+) + 2-oxobutanoate + L-cysteine zwitterion  (intracellular)
   Genes: MetaCyc_GH9O_524_MONOMER

31. D-serine ammonia-lyase, EC 4.3.1.18
   NH4(+) + pyruvate ⇌ D-serine zwitterion  (intracellular)
   Genes: SeHA_C4132 or MetaCyc_GH9O_4720_MONOMER

32. aminoacetone:oxygen oxidoreductase(deaminating), EC 1.4.3.21, 1.4.3.4
   NH4(+) + hydrogen peroxide + methylglyoxal ⇌ ammonioacetone + H2O + dioxygen  (intracellular)